# De Novo Triacylglycerol Biosynthesis TG(i-19:0/i-24:0/22:0) (SMP0147475, PW149144)

Organism: Mus musculus
Category: Metabolite Pathway / Metabolic
Propagated by homology from PW040723

## Description
A triglyceride (TG, triacylglycerol, TAG, or triacylglyceride) is an ester derived from glycerol and three fatty acids. Triglycerides are the main constituents of body fat in humans and other animals, as well as vegetable fat. They are also present in the blood to enable the bidirectional transference of adipose fat and blood glucose from the liver, and are a major component of human skin oils. (Wikipedia) De novo biosynthesis of triglycerides is also known as the phosphatidic acid pathway, and it is mainly associated with the liver and adipose tissue. All membrane-localized enzymes are coloured dark green in the image. First, dihydroxyacetone phosphate (or glycerone phosphate) from glycolysis is used by the cytosolic enzyme glycerol-3-phosphate dehydrogenase [NAD(+)] to synthesize sn-glycerol 3-phosphate. Second, the mitochondrial outer membrane enzyme glycerol-3-phosphate acyltransferase esterifies an acyl-group to the sn-1 position of sn-glycerol 3-phosphate to form 1-acyl-sn-glycerol 3-phosphate (lysophosphatidic acid or LPA). The next three steps are localized to the endoplasmic reticulum membrane. The enzyme 1-acyl-sn-glycerol-3-phosphate acyltransferase converts LPA into phosphatidic acid (1,2-diacyl-sn-glycerol 3-phosphate) by esterifying an acyl-group to the sn-2 position of the glycerol backbone. Next, magnesium-dependent phosphatidate phosphatase catalyzes the conversion of phosphatidic acid into diacylglycerol. Last, the enzyme diacylglycerol O-acyltransferase synthesizes triacylglycerol from diacylglycerol and a fatty acyl-CoA.

## Reactions among these elements
1. Dihydroxyacetone phosphate + NADH => Glycerol 3-phosphate + NAD; catalysed by Glycerol-3-phosphate dehydrogenase [NAD(+)], cytoplasmic (Gpd1)
2. Isononadecanoyl-CoA + Glycerol 3-phosphate => Coenzyme A + LysoPA(i-19:0/0:0); catalysed by Glycerol-3-phosphate acyltransferase (Gpam), glycerol-3-phosphate acyltransferase
3. LysoPA(i-19:0/0:0) + Isotetracosanoyl-CoA => Coenzyme A + PA(i-19:0/i-24:0); catalysed by 1-Acyl-sn-glycerol-3-phosphate acyltransferase (Agpat2)
4. PA(i-19:0/i-24:0) + Water => DG(i-19:0/i-24:0/0:0) + Phosphate; catalysed by Phosphatidate phosphatase (Lpin1)
5. DG(i-19:0/i-24:0/0:0) + Docosanoyl-CoA => TG(i-19:0/i-24:0/22:0) + Coenzyme A; catalysed by Diacylglycerol O-acyltransferase

## Proteins
Glycerol-3-phosphate dehydrogenase [NAD(+)], cytoplasmic (Gpd1, P13707)

## Metabolites
Coenzyme A; DG(i-19:0/i-24:0/0:0); Dihydroxyacetone phosphate; Docosanoyl-CoA; Glycerol 3-phosphate; Hydrogen Ion; Isononadecanoyl-CoA; Isotetracosanoyl-CoA; LysoPA(i-19:0/0:0); NAD; NADH; PA(i-19:0/i-24:0); Phosphate; TG(i-19:0/i-24:0/22:0); Water

## References
PMID 3027100, PMID 3755721, PMID 3015943, PMID 1721057, PMID 16682971, PMID 16141072, PMID 9299423, PMID 14656967, PMID 15367102, PMID 11792863, PMID 11138012, PMID 9789033